Arabidopsis (sysbiolux/ISB705MetabolicNetworkModeling): Aminobenzoate degradation
Organism: Arabidopsis thaliana
11 reactions and 78 genes.
The model file names no subsystems; reactions are grouped by the subsystem or pathway that their identifiers have in BiGG, VMH, KEGG or MetaCyc, so a group may be only a fragment of its pathway.

reaction | equation | compartment | EC | gene rule | PMID
R03024_c: 4-Nitrophenyl phosphate phosphohydrolase | H2O + 4-Nitrophenyl phosphate <=> H+ + Orthophosphate + 4-Nitrophenol | cytoplasm | - | - | -
R05258_c: 2,5-dichloro-2,5-cyclohexadiene-1,4-diol:NAD+ oxidoreductase | H2O + NADP+ + Nitrite + p-Benzoquinone <=> H+ + Oxygen + NADPH + 4-Nitrophenol | cytoplasm | - | YUC3 | -
R05265_c: 2,5-dichloro-2,5-cyclohexadiene-1,4-diol:NAD+ oxidoreductase | 2 H+ + Oxygen + 4-Nitrocatechol <=> H2O + Nitrite + Benzene-1,2,4-triol | cytoplasm | - | (CYP78A8 or CYP86A4 or CYP77B1 or CYP71A18 or CYP71B28 or CYP71B29 or CYP78A5 or CYP71A12 or CYP90D1 or CYP71B16 or CYP71B17 or CYP71B19 or CYP71B21 or CYP71B22 or CYP71B23 or CYP71B3 or CYP71B24 or CYP71B25 or CYP71B4 or CYP71B26 or CYP71B34 or CYP71B35 or CYP71B36 or PAD3 or BR6OX2 or CYP71B38 or CYP76G1 or CYP71B5 or CYP71B30P or CYP71B31 or CYP94D2 or CYP71A19 or CYP71A20 or CYP705A2 or CYP705A3 or CYP82C4 or CYP81H1 or CYP81D5 or CYP81D4 or CYP81D3 or CYP81D2 or CYP81D8 or CYP81F3 or CYP81F4 or CYP91A2 or CYP77A9 or CYP77A4 or CPD or CYP78A7 or CYP86B1 or CYP71A15 or CYP71A14 or CYP71B11 or CYP71B12 or CYP71B13 or CYP71B14 or CYP81D1 or BR6OX1 or CYP71A16 or CYP96A4 or CYP81F2 or CYP71B10 or CYP86A1) or LYC or BT2 or DES-1-LIKE or FAH1 or ROT3 or CYP84A4 or BR6OX1 or LUT2 | -
R07706_c: nitrobenzene 1,2-dioxygenase | H+ + Oxygen + Nitrobenzene <=> Nitrite + Catechol | cytoplasm | - | (CYP78A8 or CYP86A4 or CYP77B1 or CYP71A18 or CYP71B28 or CYP71B29 or CYP78A5 or CYP71A12 or CYP90D1 or CYP71B16 or CYP71B17 or CYP71B19 or CYP71B21 or CYP71B22 or CYP71B23 or CYP71B3 or CYP71B24 or CYP71B25 or CYP71B4 or CYP71B26 or CYP71B34 or CYP71B35 or CYP71B36 or PAD3 or BR6OX2 or CYP71B38 or CYP76G1 or CYP71B5 or CYP71B30P or CYP71B31 or CYP94D2 or CYP71A19 or CYP71A20 or CYP705A2 or CYP705A3 or CYP82C4 or CYP81H1 or CYP81D5 or CYP81D4 or CYP81D3 or CYP81D2 or CYP81D8 or CYP81F3 or CYP81F4 or CYP91A2 or CYP77A9 or CYP77A4 or CPD or CYP78A7 or CYP86B1 or CYP71A15 or CYP71A14 or CYP71B11 or CYP71B12 or CYP71B13 or CYP71B14 or CYP81D1 or BR6OX1 or CYP71A16 or CYP96A4 or CYP81F2 or CYP71B10 or CYP86A1) or LYC or BT2 or DES-1-LIKE or FAH1 or ROT3 or CYP84A4 or BR6OX1 or LUT2 | -
R07700_c: aniline dioxygenase | Oxygen + Aniline <=> NH3 + Catechol | cytoplasm | - | (CYP78A8 or CYP86A4 or CYP77B1 or CYP71A18 or CYP71B28 or CYP71B29 or CYP78A5 or CYP71A12 or CYP90D1 or CYP71B16 or CYP71B17 or CYP71B19 or CYP71B21 or CYP71B22 or CYP71B23 or CYP71B3 or CYP71B24 or CYP71B25 or CYP71B4 or CYP71B26 or CYP71B34 or CYP71B35 or CYP71B36 or PAD3 or BR6OX2 or CYP71B38 or CYP76G1 or CYP71B5 or CYP71B30P or CYP71B31 or CYP94D2 or CYP71A19 or CYP71A20 or CYP705A2 or CYP705A3 or CYP82C4 or CYP81H1 or CYP81D5 or CYP81D4 or CYP81D3 or CYP81D2 or CYP81D8 or CYP81F3 or CYP81F4 or CYP91A2 or CYP77A9 or CYP77A4 or CPD or CYP78A7 or CYP86B1 or CYP71A15 or CYP71A14 or CYP71B11 or CYP71B12 or CYP71B13 or CYP71B14 or CYP81D1 or BR6OX1 or CYP71A16 or CYP96A4 or CYP81F2 or CYP71B10 or CYP86A1) or LYC or BT2 or DES-1-LIKE or FAH1 or ROT3 or CYP84A4 or BR6OX1 or LUT2 | -
R06853_c: shikimate:NAD+ 3-oxidoreductase | 2-Hydroxy-1,4-benzoquinone <=> Benzene-1,2,4-triol | cytoplasm | - | AT1G18270 or (AT3G03330 and IBR1) | -
R05591_c: Nitrile aminohydrolase | 2 H2O + Benzonitrile <=> NH3 + Benzoate | cytoplasm | - | NIT2 or NIT3 or NIT4 | -
R05625_c: Phenylphosphate synthase | 3 H+ + AMP + Orthophosphate + Phenolic phosphate <=> H2O + ATP + Phenol | cytoplasm | - | - | -
R07697_c: enzyme N6-(dihydrolipoyl)lysine:NAD+ oxidoreductase | Oxygen + Phenylboronic acid <=> Phenol + Boric acid | cytoplasm | - | (CYP78A8 or CYP86A4 or CYP77B1 or CYP71A18 or CYP71B28 or CYP71B29 or CYP78A5 or CYP71A12 or CYP90D1 or CYP71B16 or CYP71B17 or CYP71B19 or CYP71B21 or CYP71B22 or CYP71B23 or CYP71B3 or CYP71B24 or CYP71B25 or CYP71B4 or CYP71B26 or CYP71B34 or CYP71B35 or CYP71B36 or PAD3 or BR6OX2 or CYP71B38 or CYP76G1 or CYP71B5 or CYP71B30P or CYP71B31 or CYP94D2 or CYP71A19 or CYP71A20 or CYP705A2 or CYP705A3 or CYP82C4 or CYP81H1 or CYP81D5 or CYP81D4 or CYP81D3 or CYP81D2 or CYP81D8 or CYP81F3 or CYP81F4 or CYP91A2 or CYP77A9 or CYP77A4 or CPD or CYP78A7 or CYP86B1 or CYP71A15 or CYP71A14 or CYP71B11 or CYP71B12 or CYP71B13 or CYP71B14 or CYP81D1 or BR6OX1 or CYP71A16 or CYP96A4 or CYP81F2 or CYP71B10 or CYP86A1) or LYC or BT2 or DES-1-LIKE or FAH1 or ROT3 or CYP84A4 or BR6OX1 or LUT2 | -
R06854_c: shikimate:NAD+ 3-oxidoreductase | H2O + p-Benzoquinone <=> 2-Hydroxy-1,4-benzoquinone | cytoplasm | - | AT1G18270 or (AT3G03330 and IBR1) | -
R07730_c: nitrobenzene 1,2-dioxygenase | o-Hydroxylaminobenzoate <=> 3-Hydroxyanthranilate | cytoplasm | - | RGP1 | -

Genes: YUC3, CYP78A8, CYP86A4, CYP77B1, CYP71A18, CYP71B28, CYP71B29, CYP78A5, CYP71A12, CYP90D1, CYP71B16, CYP71B17, CYP71B19, CYP71B21, CYP71B22, CYP71B23, CYP71B3, CYP71B24, CYP71B25, CYP71B4, CYP71B26, CYP71B34, CYP71B35, CYP71B36, PAD3, BR6OX2, CYP71B38, CYP76G1, CYP71B5, CYP71B30P, CYP71B31, CYP94D2, CYP71A19, CYP71A20, CYP705A2, CYP705A3, CYP82C4, CYP81H1, CYP81D5, CYP81D4, CYP81D3, CYP81D2, CYP81D8, CYP81F3, CYP81F4, CYP91A2, CYP77A9, CYP77A4, CPD, CYP78A7, CYP86B1, CYP71A15, CYP71A14, CYP71B11, CYP71B12, CYP71B13, CYP71B14, CYP81D1, BR6OX1, CYP71A16, CYP96A4, CYP81F2, CYP71B10, CYP86A1, LYC, BT2, DES-1-LIKE, FAH1, ROT3, CYP84A4, LUT2, NIT2, NIT3, NIT4, AT1G18270, AT3G03330, IBR1, RGP1